Porphyrin and chlorophyll metabolism in an organism or community that the file does not name
Subsystem of TBepi3475_SEED_model (joshamilton/Hamilton_acI_2017), a genome-scale metabolic model of an organism or community that the file does not name. It holds 4 reactions and 4 genes.
The model file names no subsystems; reactions are grouped by the subsystem or pathway that their identifiers have in BiGG, VMH, KEGG or MetaCyc, so a group may be only a fragment of its pathway.

1. (S)-4-Amino-5-oxopentanoate 4,5-aminomutase (rxn01629_c0), EC 5.4.3.8
   5-Aminolevulinate ⇌ L-Glutamate1-semialdehyde  (cytosol_0)
   Genes: TBepi3475_CDS_1534

2. Heme O synthase (rxn08707_c0), EC 2.5.1.-
   Heme + H2O + Farnesyldiphosphate ⇌ PPi + hemeO  (cytosol_0)
   Genes: TBepi3475_CDS_1841

3. L-Glutamate:tRNA(Glu) ligase (AMP-forming) (rxn06937_c0), EC 6.1.1.24
   H+ + ATP + tRNA-Glu + L-Glutamate → AMP + L-Glutamyl-tRNA-Glu + PPi  (cytosol_0)
   Genes: TBepi3475_CDS_1011

4. Coproporphyrinogen:oxygen oxidoreductase(decarboxylating) (rxn02303_c0), EC 1.3.3.3
   2 H+ + CoproporphyrinogenIII + O2 ⇌ 2 H2O + 2 CO2 + ProtoporphyrinogenIX  (cytosol_0)
   Genes: TBepi3475_CDS_1440

Genes: TBepi3475_CDS_1534, TBepi3475_CDS_1841, TBepi3475_CDS_1011, TBepi3475_CDS_1440